SRR9219969.asm1 (Gibbons-Lab/2021_microbiome_course_data): Glycolysis
Organism: an organism or community that the file does not name
3 reactions and 2 genes.
The model file names no subsystems; reactions are grouped by the subsystem or pathway that their identifiers have in BiGG, VMH, KEGG or MetaCyc, so a group may be only a fragment of its pathway.

1. Dehydrogluconokinase, EC 2.7.1.13
   2-Dehydro-D-gluconate + ATP + 2 H+ => 6-Phospho-2-dehydro-D-gluconate + ADP  (cytosol)
   Genes: k141_67_91
   Rhea 10788, 10789; KEGG R02658; MetaNetX MNXR94789

2. Phosphogluconate 2 dehydrogenase, EC 1.1.1.43
   6-Phospho-2-dehydro-D-gluconate + NADPH <=> 6-Phospho-D-gluconate + 2 H+ + NADP+  (cytosol)
   Genes: k141_144_16
   Rhea 16817, 16818; KEGG R02034; MetaNetX MNXR102540

3. Gluconate 2 dehydrogenase  periplasm
   D-Gluconate [periplasm] + Ubiquinone-8 [cytosol] <=> 2-Dehydro-D-gluconate [periplasm] + Ubiquinol-8 [cytosol]